One subsystem of Streptococcus gordonii str. Challis substr. CH1 (cgj-tang/MAMBO_MCMC_run), a genome-scale metabolic model of Streptococcus gordonii str. Challis substr. CH1: 5 reactions and 5 genes.
The model file names no subsystems; reactions are grouped by the subsystem or pathway that their identifiers have in BiGG, VMH, KEGG or MetaCyc, so a group may be only a fragment of its pathway.

1. 2 dehydropantoate formaldehyde lyase 3 methyl 2 oxobutanoate forming
   2-Dehydropantoate <-> 3-methyl-2-oxobutanoate + formaldehyde  (cytosol)
   Genes: g.1638.peg.1440 [g2]

2. 2 dehydropantoate 2 reductase, EC 1.1.1.169
   2-Dehydropantoate + H+ + NADPH <-> NADP+ + (R)-Pantoate  (cytosol)
   Genes: g.1638.peg.1770 [g1]

3. ATP:pantothenate 4-phosphotransferase Pantothenate and CoA biosynthesis EC:2.7.1.33
   ATP + pantetheine <-> ADP + H+ + Pantetheine 4'-phosphate  (cytosol)
   Genes: g.1638.peg.969 [g340]

4. Phosphopantetheine adenylyltransferase (EC 2.7.7.3)
   ATP + H+ + Pantetheine 4'-phosphate -> Dephospho-CoA + Diphosphate  (cytosol)
   Genes: 467705.8.peg.628 [g446]

5. (R)-4-Phosphopantothenate:L-cysteine ligase EC:6.3.2.5
   D-4'-Phosphopantothenate + CTP + L-cysteine -> N-((R)-4-Phosphopantothenoyl)-L-cysteine + CMP + H+ + Diphosphate  (cytosol)
   Genes: g.1638.peg.226 [g620]

Subsystem: COA SYNTHESIS